1496.2126.PATRIC.KEGGprot.bhi (csbl/cdifficile_diet_interactions): beta-Alanine metabolism
Organism: an organism or community that the file does not name
4 reactions and 4 genes.
The model file names no subsystems; reactions are grouped by the subsystem or pathway that their identifiers have in BiGG, VMH, KEGG or MetaCyc, so a group may be only a fragment of its pathway.
Identifiers like psyt:DSAG12_01122 are KEGG genes, often of other species, which seem to stand in for this genome's matching genes.

- Acrylyl-CoA + FADH2 → FAD + Propionyl-CoA in the cytosol. Propanoyl-Coa:(Acceptor) 2,3-Oxidoreductase (EC 1.3.99.3), encoded by psyt:DSAG12_01122.
- 3-Aminopropanal + H2O + NAD ⇌ NADH + 2 H+ + beta-Alanine in the cytosol. 3-aminopropanal:NAD+ oxidoreductase (EC 1.2.1.-, 1.2.1.19, 1.2.1.3), encoded by cdf:CD630_22060.
- beta-Alanine + 2-Oxoglutarate ⇌ 3-Oxopropanoate + L-Glutamate in the cytosol. 3-Aminopropanoate:2-oxoglutarate aminotransferase (EC 2.6.1.19, 2.6.1.55), encoded by cdf:CD630_21580.
- Pantoate + ATP + beta-Alanine → PAN + PPi + AMP + 2 H+ in the cytosol. Pantoate:Beta-Alanine Ligase (Amp-Forming) (EC 6.3.2.1), encoded by cdf:CD630_15120.